SRR9220600.asm1 (Gibbons-Lab/2021_microbiome_course_data): Terpenoid backbone biosynthesis
Organism: an organism or community that the file does not name
7 reactions and 5 genes.
The model file names no subsystems; reactions are grouped by the subsystem or pathway that their identifiers have in BiGG, VMH, KEGG or MetaCyc, so a group may be only a fragment of its pathway.

1. Hydroxymethylglutaryl-CoA lyase (HMGL), EC 4.1.3.4
   Hydroxymethylglutaryl CoA -> Acetoacetate + Acetyl-CoA  (cytosol)
   Genes: k141_85_77

2. MECDPDH4E
   2-C-methyl-D-erythritol 2,4-cyclodiphosphate + Reduced ferredoxin + H+ <-> Oxidized ferredoxin + 1-hydroxy-2-methyl-2-(E)-butenyl 4-diphosphate + H2O  (cytosol)
   Genes: k141_63_109

3. 1-hydroxy-2-methyl-2-(E)-butenyl 4-diphosphate reductase (dmpp) (DMPPS_syn), EC 1.17.1.2
   1-hydroxy-2-methyl-2-(E)-butenyl 4-diphosphate + H+ + NADPH -> Dimethylallyl diphosphate + H2O + NADP+  (cytosol)
   Genes: k141_66_91

4. 1-hydroxy-2-methyl-2-(E)-butenyl 4-diphosphate reductase (ipdp) (IPDPS_syn), EC 1.17.1.2
   1-hydroxy-2-methyl-2-(E)-butenyl 4-diphosphate + H+ + NADPH -> H2O + Isopentenyl diphosphate + NADP+  (cytosol)
   Genes: k141_66_91

5. Geranylgeranyltranstransferase (GGTT), EC 2.5.1.81
   Geranylgeranyl diphosphate + Isopentenyl diphosphate -> All trans Pentaprenyl diphosphate + Diphosphate  (cytosol)
   Genes: k141_115_102 or k141_90_152

6. Trans pentaprenyltranstransferase (PPTT), EC 2.5.1.-
   Isopentenyl diphosphate + All trans Pentaprenyl diphosphate -> All trans Hexaprenyl diphosphate + Diphosphate  (cytosol)
   Genes: k141_115_102

7. 2C-methyl-D-erythritol 2,4 cyclodiphosphate dehydratase (MECDPDH_syn)
   2-C-methyl-D-erythritol 2,4-cyclodiphosphate + NADPH -> 1-hydroxy-2-methyl-2-(E)-butenyl 4-diphosphate + H2O + NADP+  (cytosol)
   Genes: k141_63_109

Genes: k141_66_91, k141_115_102, k141_90_152, k141_85_77, k141_63_109